A KEGG organism pathway
Organism: Shewanella baltica BA175 (Prokaryotes > Bacteria > other Gammaproteobacteria > Shewanella)
The steps and any description are KEGG's general ones. This genome's genes are matched to them by orthology.

[Reactions]
  trans-3-Chloro-2-propene-1-ol => trans-3-Chloroallyl aldehyde. trans-3-Chloro-2-propene-1-ol + NAD+ <=> trans-3-Chloroallyl aldehyde + NADH + H+ (R05233, EC 1.1.1.1). Catalysed by S-(hydroxymethyl)glutathione dehydrogenase / alcohol dehydrogenase: Sbal175_1961; acetaldehyde dehydrogenase / alcohol dehydrogenase: Sbal175_2431; alcohol dehydrogenase: Sbal175_3015.
  cis-3-Chloro-2-propene-1-ol => cis-3-Chloroallyl aldehyde. cis-3-Chloro-2-propene-1-ol + NAD+ <=> cis-3-Chloroallyl aldehyde + NADH + H+ (R05234, EC 1.1.1.1). Catalysed by S-(hydroxymethyl)glutathione dehydrogenase / alcohol dehydrogenase: Sbal175_1961; acetaldehyde dehydrogenase / alcohol dehydrogenase: Sbal175_2431; alcohol dehydrogenase: Sbal175_3015.

Name of this pathway: Chloroalkane and chloroalkene degradation - Shewanella baltica BA175
KEGG pathway sbb00625
Class: Metabolism > Xenobiotics biodegradation and metabolism
